Lactobacillus salivarius strain AH43348 (Tjmoutinho/Lactobacillus): Fatty acid biosynthesis
Organism: Ligilactobacillus salivarius
18 reactions and 5 genes.
The model file names no subsystems; reactions are grouped by the subsystem or pathway that their identifiers have in BiGG, VMH, KEGG or MetaCyc, so a group may be only a fragment of its pathway.

- NADH + 2 H+ + (2E)-Dodecenoyl-[acp] => NAD + Dodecanoyl-ACP in the cytosol. Dodecanoyl-[acyl-carrier protein]:malonyl-CoA C-acyltransferase(decarboxylating, oxoacyl- and enoyl-reducing) (EC 1.3.1.9, 2.3.1.86), encoded by 1624__SBML_DOTDSBML_DOT__peg_._116.
- Dodecanoyl-ACP + Malonyl-acyl-carrierprotein- => CO2 + 3-oxotetradecanoyl-acp + ACP in the cytosol. dodecanoyl-[acyl-carrier-protein]:malonyl-[acyl-carrier-protein] C-acyltransferase (decarboxylating) (EC 2.3.1.179, 2.3.1.180, 2.3.1.41), encoded by (1624__SBML_DOTDSBML_DOT__peg_._106 or 1624__SBML_DOTDSBML_DOT__peg_._938) and 1624__SBML_DOTDSBML_DOT__peg_._110.
- CoA + H+ + hexadecanoyl-acp <=> Palmitoyl-CoA + ACP in the cytosol. [Acyl-carrier-protein] acetyltransferase, encoded by 1624__SBML_DOTDSBML_DOT__peg_._108.
- H+ + Malonyl-CoA + ACP <=> CoA + Malonyl-acyl-carrierprotein- in the cytosol. Malonyl-CoA:[acyl-carrier-protein] S-malonyltransferase (EC 2.3.1.39, 2.3.1.85, 2.3.1.86), encoded by 1624__SBML_DOTDSBML_DOT__peg_._108.
- Butyryl-ACP + Malonyl-acyl-carrierprotein- => CO2 + 3-Oxohexanoyl-[acp] + ACP in the cytosol. butyryl-[acyl-carrier protein]:malonyl-[acyl-carrier-protein] C-acyltransferase (decarboxylating) (EC 2.3.1.179, 2.3.1.180, 2.3.1.41), encoded by (1624__SBML_DOTDSBML_DOT__peg_._106 or 1624__SBML_DOTDSBML_DOT__peg_._938) and 1624__SBML_DOTDSBML_DOT__peg_._110.
- Acetyl-CoA + ACP <=> CoA + Acetyl-ACP in the cytosol. acetyl-CoA:[acyl-carrier-protein] S-acetyltransferase (EC 2.3.1.179, 2.3.1.180, 2.3.1.38), encoded by (1624__SBML_DOTDSBML_DOT__peg_._106 or 1624__SBML_DOTDSBML_DOT__peg_._938) and 1624__SBML_DOTDSBML_DOT__peg_._110.
- Malonyl-acyl-carrierprotein- + Acetyl-ACP => CO2 + Acetoacetyl-ACP + ACP in the cytosol. Acyl-[acyl-carrier-protein]:malonyl-[acyl-carrier-protein] C-acyltransferase (decarboxylating) (EC 2.3.1.179, 2.3.1.180, 2.3.1.41), encoded by (1624__SBML_DOTDSBML_DOT__peg_._106 or 1624__SBML_DOTDSBML_DOT__peg_._938) and 1624__SBML_DOTDSBML_DOT__peg_._110.
- H+ + Hexanoyl-ACP + Malonyl-acyl-carrierprotein- => CO2 + 3-oxooctanoyl-acp + ACP in the cytosol. hexanoyl-[acyl-carrier protein]:malonyl-[acyl-carrier-protein] C-acyltransferase (decarboxylating) (EC 2.3.1.179, 2.3.1.180, 2.3.1.41), encoded by (1624__SBML_DOTDSBML_DOT__peg_._106 or 1624__SBML_DOTDSBML_DOT__peg_._938) and 1624__SBML_DOTDSBML_DOT__peg_._110.
- Decanoyl-ACP + Malonyl-acyl-carrierprotein- => CO2 + 3-oxododecanoyl-acp + ACP in the cytosol. Decanoyl-[acyl-carrier protein]:malonyl-[acyl-carrier-protein] C-acyltransferase (decarboxylating) (EC 2.3.1.179, 2.3.1.180, 2.3.1.41), encoded by (1624__SBML_DOTDSBML_DOT__peg_._106 or 1624__SBML_DOTDSBML_DOT__peg_._938) and 1624__SBML_DOTDSBML_DOT__peg_._110.
- Myristoyl-ACP + Malonyl-acyl-carrierprotein- => CO2 + 3-oxohexadecanoyl-acp + ACP in the cytosol. Tetradecanoyl-[acyl-carrier protein]:malonyl-[acyl-carrier-protein] C-acyltransferase (decarboxylating) (EC 2.3.1.179, 2.3.1.180, 2.3.1.41), encoded by (1624__SBML_DOTDSBML_DOT__peg_._106 or 1624__SBML_DOTDSBML_DOT__peg_._938) and 1624__SBML_DOTDSBML_DOT__peg_._110.
- Octanoyl-ACP + Malonyl-acyl-carrierprotein- => CO2 + 3-oxodecanoyl-acp + ACP in the cytosol. Octanoyl-[acyl-carrier protein]:malonyl-[acyl-carrier-protein] C-acyltransferase (decarboxylating) (EC 2.3.1.179, 2.3.1.180, 2.3.1.41), encoded by (1624__SBML_DOTDSBML_DOT__peg_._106 or 1624__SBML_DOTDSBML_DOT__peg_._938) and 1624__SBML_DOTDSBML_DOT__peg_._110.
- NADH + 2 H+ + (2E)-Decenoyl-[acp] => NAD + Decanoyl-ACP in the cytosol. Decanoyl-[acyl-carrier protein]:malonyl-CoA C-acyltransferase(decarboxylating, oxoacyl- and enoyl-reducing) (EC 1.3.1.9, 2.3.1.86), encoded by 1624__SBML_DOTDSBML_DOT__peg_._116.
- NADH + 2 H+ + But-2-enoyl-[acyl-carrier protein] => NAD + Butyryl-ACP in the cytosol. Butyryl-[acyl-carrier protein]:malonyl-CoA C-acyltransferase(decarboxylating, oxoacyl- and enoyl-reducing) (EC 1.3.1.9, 2.3.1.86), encoded by 1624__SBML_DOTDSBML_DOT__peg_._116.
- NADH + H+ + (2E)-Octadecenoyl-[acp] <=> NAD + Stearoyl-[acyl-carrier protein] in the cytosol. rxn07579 (EC 1.3.1.-, 1.3.1.9), encoded by 1624__SBML_DOTDSBML_DOT__peg_._116.
- NADH + H+ + (2E)-Octenoyl-[acp] => NAD + Octanoyl-ACP in the cytosol. Octanoyl-[acyl-carrier protein]:malonyl-CoA C-acyltransferase(decarboxylating, oxoacyl- and enoyl-reducing) (EC 1.3.1.9, 2.3.1.86), encoded by 1624__SBML_DOTDSBML_DOT__peg_._116.
- NADH + H+ + (2E)-Hexadecenoyl-[acp] => NAD + hexadecanoyl-acp in the cytosol. Hexadecanoyl-[acyl-carrier protein]:malonyl-CoA C-acyltransferase(decarboxylating, oxoacyl- and enoyl-reducing) (EC 1.3.1.9, 2.3.1.86), encoded by 1624__SBML_DOTDSBML_DOT__peg_._116.
- NADH + 2 H+ + (2E)-Tetradecenoyl-[acp] => NAD + Myristoyl-ACP in the cytosol. Tetradecanoyl-[acyl-carrier protein]:malonyl-CoA C-acyltransferase(decarboxylating, oxoacyl- and enoyl-reducing) (EC 1.3.1.9, 2.3.1.86), encoded by 1624__SBML_DOTDSBML_DOT__peg_._116.
- NADH + H+ + (2E)-Hexenoyl-[acp] => NAD + Hexanoyl-ACP in the cytosol. Hexanoyl-[acyl-carrier protein]:malonyl-CoA C-acyltransferase(decarboxylating, oxoacyl- and enoyl-reducing) (EC 1.3.1.9, 2.3.1.86), encoded by 1624__SBML_DOTDSBML_DOT__peg_._116.

Genes: 1624__SBML_DOTDSBML_DOT__peg_._106, 1624__SBML_DOTDSBML_DOT__peg_._938, 1624__SBML_DOTDSBML_DOT__peg_._110, 1624__SBML_DOTDSBML_DOT__peg_._116, 1624__SBML_DOTDSBML_DOT__peg_._108